D-Alanine metabolism in Sinorhizobium meliloti 2011
Subsystem of Path2Models BMID000000142806, a genome-scale metabolic model of Sinorhizobium meliloti 2011. It holds 3 reactions and 4 genes.
The model assigns no subsystems; reactions are grouped by the KEGG pathway of their KEGG reaction, so a group may be only a fragment of its pathway. Arrows are two-way because the pipeline did not curate directions.

1. D-alanine:D-alanine ligase (ADP-forming), EC 6.3.2.4
   H(+) + D-alanyl-D-alanine + ADP + phosphate <=> 2 D-alanine zwitterion + ATP  (intracellular)
   Genes: SM2011_c01871
   KEGG R01150

2. D-Alanine:2-oxoglutarate aminotransferase, EC 2.6.1.21
   pyruvate + D-glutamate <=> D-alanine zwitterion + 2-oxoglutarate  (intracellular)
   Genes: SM2011_a0093 or SM2011_c01047
   KEGG R01148

3. alanine racemase, EC 5.1.1.1
   D-alanine zwitterion <=> L-alanine zwitterion  (intracellular)
   Genes: SM2011_c00557
   KEGG R00401

Genes: SM2011_c01871, SM2011_a0093, SM2011_c01047, SM2011_c00557